Genome-scale model of Yarrowia lipolytica W29 (yhong075-sketch/iyali26_gem): Glycosylphosphatidylinositol (GPI)-anchor biosynthesis
Organism: Yarrowia lipolytica
9 reactions and 9 genes.

reaction | equation | compartment | EC | gene rule | PMID
R_GPIGNT: phosphatidylinositol N-acetylglucosaminyltransferase, GPI-anchor assembly, step 1 | UDP-N-acetyl-alpha-D-glucosamine [cytoplasm] + 1-phosphatidyl-1D-myo-inositol [endosomal membrane] + 2 H+_p+1 [cytoplasm] → UDP [cytoplasm] + 6-(N-acetyl-alpha-D-glucosaminyl)-1-phosphatidyl-1D-myo-inositol [endoplasmic reticulum] | several | 2.4.1.198 | - | -
R371: GPI-anchor assembly, step 2 | H2O + 6-(N-acetyl-alpha-D-glucosaminyl)-1-phosphatidyl-1D-myo-inositol ⇌ H+_p+1 + 6-(alpha-D-glucosaminyl)-1-phosphatidyl-1D-myo-inositol + acetate | endoplasmic reticulum | 3.5.1.89 | YALI1_E25932g [YALI1E25932g] | -
R113: acylation of GPI inositol at 2 position, GPI-anchor assembly, step 3 | 6-(alpha-D-glucosaminyl)-1-phosphatidyl-1D-myo-inositol + palmitoyl-CoA ⇌ 6-(alpha-D-glucosaminyl)-O-acyl-1-phosphatidyl-1D-myo-inositol + coenzyme A | endoplasmic reticulum | 2.3.-.- | COBRAProtein101 [YALI1C32810g] | -
R372: GPI-anchor assembly, step 5 | 6-(alpha-D-glucosaminyl)-O-acyl-1-phosphatidyl-1D-myo-inositol + dolichyl D-mannosyl phosphate ⇌ dolichyl phosphate + 6-O-[alpha-D-mannosyl-(1-4)-alpha-D-glucosaminyl]-O-acyl-1-phosphatidyl-1D-myo-inositol | endoplasmic reticulum | - | COBRAProtein399 [YALI1A21970g] and COBRAProtein400 [YALI1E20666g] | -
R374: GPI-anchor assembly, step 7 | dolichyl D-mannosyl phosphate + 6-O-{2-O-[(2-aminoethyl)phosphoryl]-alpha-D-mannosyl-(1-4)-alpha-D-glucosaminyl}-O-acyl-1-phosphatidyl-1D-myo-inositol ⇌ dolichyl phosphate + 6-O-{alpha-D-mannosyl-(1-6)-2-O-[(2-aminoethyl)phosphoryl]-alpha-D-mannosyl-(1-4)-alpha-D-glucosaminyl}-O-acyl-1-phosphatidyl-1D-myo-inositol | endoplasmic reticulum | 2.4.1.- | COBRAProtein402 [YALI1F15403g] | -
R375: GPI-anchor assembly, step 8 | dolichyl D-mannosyl phosphate + 6-O-{alpha-D-mannosyl-(1-6)-2-O-[(2-aminoethyl)phosphoryl]-alpha-D-mannosyl-(1-4)-alpha-D-glucosaminyl}-O-acyl-1-phosphatidyl-1D-myo-inositol ⇌ 6-O-{alpha-D-mannosyl-(1-2)-alpha-D-mannosyl-(1-6)-2-O-[(2-aminoethyl)phosphoryl]-alpha-D-mannosyl-(1-4)-alpha-D-glucosaminyl}-O-acyl-1-phosphatidyl-1D-myo-inositol + dolichyl phosphate | endoplasmic reticulum | 2.4.1.- | COBRAProtein403 [YALI1D05270g] | -
R376: GPI-anchor assembly, step 9 | phosphatidylethanolamine + 6-O-{alpha-D-mannosyl-(1-2)-alpha-D-mannosyl-(1-6)-2-O-[(2-aminoethyl)phosphoryl]-alpha-D-mannosyl-(1-4)-alpha-D-glucosaminyl}-O-acyl-1-phosphatidyl-1D-myo-inositol ⇌ 6-[6-(2-aminoethylphosphoryl)-alpha-mannosyl-(1-6)-2-(2-aminoethylphosphoryl)-alpha-mannosyl-(1-6)-alpha-2-(2-aminoethylphosphoryl)mannosyl-(1-4)-alpha-glucosaminyl]-O-acyl-1-phosphatidyl-1D-myo-inositol + diglyceride | endoplasmic reticulum | - | COBRAProtein404 [YALI1E04744g] or COBRAProtein405 [YALI1E14925g] | -
R373: GPI-anchor assembly, step 6 | 6-O-[alpha-D-mannosyl-(1-4)-alpha-D-glucosaminyl]-O-acyl-1-phosphatidyl-1D-myo-inositol + phosphatidylethanolamine ⇌ 6-O-{2-O-[(2-aminoethyl)phosphoryl]-alpha-D-mannosyl-(1-4)-alpha-D-glucosaminyl}-O-acyl-1-phosphatidyl-1D-myo-inositol + diglyceride | endoplasmic reticulum | 2.-.-.- | COBRAProtein401 [YALI1F27343g] | -
Boundary reactions, endoplasmic reticulum, leaves the system: 6-[6-(2-aminoethylphosphoryl)-alpha-mannosyl-(1-6)-2-(2-aminoethylphosphoryl)-alpha-mannosyl-(1-6)-alpha-2-(2-aminoethylphosphoryl)mannosyl-(1-4)-alpha-glucosaminyl]-O-acyl-1-phosphatidyl-1D-myo-inositol.

Genes: COBRAProtein101, YALI1_E25932g, COBRAProtein399, COBRAProtein400, COBRAProtein401, COBRAProtein402, COBRAProtein403, COBRAProtein404, COBRAProtein405